AGORA2 Bacillus subtilis subsp subtilis str NCIB 3610: ROS detoxification
Organism: Bacillus subtilis subsp subtilis str NCIB 3610
3 reactions and 12 genes.

1. Superoxide Dismutase, EC 1.15.1.1
   2 H+ + 2 superoxide → Hydrogen peroxide + O2  (cytosol)
   Genes: BS3610_RS14410 or BS3610_RS11420 or BS3610_RS11455

2. hydrogen peroxide reductase (thioredoxin), EC 1.11.1.7
   Hydrogen peroxide + Reduced thioredoxin → 2 H2O + Oxidized thioredoxin  (cytosol)
   Genes: BS3610_RS18565 or BS3610_RS11800 or BS3610_RS03340 or BS3610_RS03900 or BS3610_RS12540 or BS3610_RS16240

3. Hydrogen-Peroxide:Hydrogen-Peroxide Oxidoreductase Ec:1.11.1.6
   2 Hydrogen peroxide → 2 H2O + O2  (cytosol)
   Genes: BS3610_RS21605 or BS3610_RS21825 or BS3610_RS05750